Lactobacillus_coryniformis_subsp_coryniformis_CECT_5711 (opencobra/cobratoolbox): Heme synthesis
Organism: Loigolactobacillus coryniformis
6 reactions and 7 genes.

1. Coproporphyrinogen Oxidase (O2 Required), EC 1.3.3.3
   Coproporphyrinogen III + 2 H+ + O2 => 2 CO2 + 2 H2O + Protoporphyrinogen IX  (cytosol)
   Genes: g.25201.CDS.4

2. Ferrochelatase, Cytosol
   Fe2+ + Protoporphyrin => 2 H+ + Protoheme  (cytosol)
   Genes: g.25201.CDS.2616 or g.25201.CDS.772

3. glutamate-1-semialdehyde aminotransferase, EC 5.4.3.8
   L-Glutamate 1-semialdehyde <=> 5-Amino-4-oxopentanoate  (cytosol)
   Genes: g.25201.CDS.850

4. Porphobilinogen Synthase, EC 4.2.1.24
   2 5-Amino-4-oxopentanoate => 2 H2O + H+ + Porphobilinogen  (cytosol)
   Genes: g.25201.CDS.716

5. Hydroxymethylbilane Synthase, EC 2.5.1.61, 4.3.1.8
   H2O + 4 Porphobilinogen => Hydroxymethylbilane + 4 Ammonium  (cytosol)
   Genes: g.25201.CDS.143

6. Uroporphyrinogen-Iii Synthase, EC 4.2.1.75
   Hydroxymethylbilane => H2O + Uroporphyrinogen III  (cytosol)
   Genes: g.25201.CDS.313